2-Oxocarboxylic acid metabolism - Serratia rhizosphaerae
KEGG pathway srhz01210
Organism: Serratia rhizosphaerae (Prokaryotes > Bacteria > Enterobacteria > Serratia)
Projected from a reference pathway through KEGG orthologs, so not all of it need apply to this organism.
Class: Pathway map

[Valine/isoleucine biosynthesis, pyruvate => valine / 2-oxobutanoate => isoleucine (module M00019, complete in this genome)]
(1) Pyruvate => (S)-2-Acetolactate. (S)-2-Acetolactate + CO2 <=> 2 Pyruvate (R00226, EC 2.2.1.6). Catalysed by acetolactate synthase I/II/III large subunit: ilvI (FO014_06335), ilvB (FO014_06415), FO014_10905, FO014_14955, alsS (FO014_17230), FO014_17920; acetolactate synthase I/III small subunit: ilvN (FO014_06330), ilvN (FO014_06420); acetolactate synthase II small subunit: ilvM (FO014_10910).
(2) (S)-2-Acetolactate <=> 3-Hydroxy-3-methyl-2-oxobutanoic acid (R05071, EC 1.1.1.86). Catalysed by ketol-acid reductoisomerase: ilvC (FO014_10945).
(3) 3-Hydroxy-3-methyl-2-oxobutanoic acid => (R)-2,3-Dihydroxy-3-methylbutanoate. (R)-2,3-Dihydroxy-3-methylbutanoate + NADP+ <=> 3-Hydroxy-3-methyl-2-oxobutanoic acid + NADPH + H+ (R04440, EC 1.1.1.86). Catalysed by ketol-acid reductoisomerase: ilvC.
* Alternative to steps 2-3: (S)-2-Acetolactate => (R)-2,3-Dihydroxy-3-methylbutanoate. (R)-2,3-Dihydroxy-3-methylbutanoate + NADP+ <=> (S)-2-Acetolactate + NADPH + H+ (R04439, EC 1.1.1.86). Catalysed by ketol-acid reductoisomerase: ilvC.
(4) (R)-2,3-Dihydroxy-3-methylbutanoate => 3-Methyl-2-oxobutanoic acid. (R)-2,3-Dihydroxy-3-methylbutanoate <=> 3-Methyl-2-oxobutanoic acid + H2O (R04441, EC 4.2.1.9). Catalysed by dihydroxy-acid dehydratase: ilvD (FO014_10920).
(5) 3-Methyl-2-oxobutanoic acid <=> L-Valine. L-Valine + 2-Oxoglutarate <=> 3-Methyl-2-oxobutanoic acid + L-Glutamate (R01214, EC 2.6.1.42). Catalysed by branched-chain amino acid aminotransferase: FO014_10915.
(6) New starting compound: 2-Oxobutanoate => (S)-2-Aceto-2-hydroxybutanoate. Pyruvate + 2-Oxobutanoate <=> (S)-2-Aceto-2-hydroxybutanoate + CO2 (R08648, EC 2.2.1.6). Catalysed by acetolactate synthase I/II/III large subunit: ilvI, ilvB, FO014_10905, FO014_14955, alsS, FO014_17920; acetolactate synthase I/III small subunit: ilvN; acetolactate synthase II small subunit: ilvM.
(7) (S)-2-Aceto-2-hydroxybutanoate <=> (R)-3-Hydroxy-3-methyl-2-oxopentanoate (R05069, EC 1.1.1.86). Catalysed by ketol-acid reductoisomerase: ilvC.
(8) (R)-3-Hydroxy-3-methyl-2-oxopentanoate => (R)-2,3-Dihydroxy-3-methylpentanoate. (R)-2,3-Dihydroxy-3-methylpentanoate + NADP+ <=> (R)-3-Hydroxy-3-methyl-2-oxopentanoate + NADPH + H+ (R05068, EC 1.1.1.86). Catalysed by ketol-acid reductoisomerase: ilvC.
(9) (R)-2,3-Dihydroxy-3-methylpentanoate => (S)-3-Methyl-2-oxopentanoic acid. (R)-2,3-Dihydroxy-3-methylpentanoate <=> (S)-3-Methyl-2-oxopentanoic acid + H2O (R05070, EC 4.2.1.9). Catalysed by dihydroxy-acid dehydratase: ilvD.
(10) (S)-3-Methyl-2-oxopentanoic acid <=> L-Isoleucine. L-Isoleucine + 2-Oxoglutarate <=> (S)-3-Methyl-2-oxopentanoic acid + L-Glutamate (R02199, EC 2.6.1.42). Catalysed by branched-chain amino acid aminotransferase: FO014_10915.

[Citrate cycle, first carbon oxidation, oxaloacetate => 2-oxoglutarate (module M00010, complete in this genome)]
(1) Oxaloacetate + Acetyl-CoA => Citrate. Citrate + CoA <=> Acetyl-CoA + H2O + Oxaloacetate (R00351, EC 2.3.3.1). Catalysed by citrate synthase: FO014_04050.
(2) Citrate => Isocitrate. Citrate <=> cis-Aconitate + H2O (R01325, EC 4.2.1.3). Catalysed by aconitate hydratase 2 / 2-methylisocitrate dehydratase: acnB (FO014_14610); aconitate hydratase A / 2-methylisocitrate dehydratase: acnA (FO014_21185). Then: Isocitrate <=> cis-Aconitate + H2O (R01900, EC 4.2.1.3). Catalysed by aconitate hydratase 2 / 2-methylisocitrate dehydratase: acnB; aconitate hydratase A / 2-methylisocitrate dehydratase: acnA. Alternatively: Citrate <=> Isocitrate (R01324, EC 4.2.1.3). Catalysed by aconitate hydratase 2 / 2-methylisocitrate dehydratase: acnB; aconitate hydratase A / 2-methylisocitrate dehydratase: acnA.
(3) Isocitrate => 2-Oxoglutarate. Isocitrate + NADP+ <=> Oxalosuccinate + NADPH + H+ (R01899, EC 1.1.1.42). Catalysed by isocitrate dehydrogenase: FO014_00520. Then: Oxalosuccinate <=> 2-Oxoglutarate + CO2 (R00268, EC 1.1.1.42). Catalysed by isocitrate dehydrogenase: FO014_00520. Alternatively: Isocitrate + NADP+ <=> 2-Oxoglutarate + CO2 + NADPH + H+ (R00267, EC 1.1.1.42). Catalysed by isocitrate dehydrogenase: FO014_00520.

[Ornithine biosynthesis, glutamate => ornithine (module M00028, complete in this genome)]
(1) L-Glutamate => N-Acetyl-L-glutamate. Acetyl-CoA + L-Glutamate <=> CoA + N-Acetyl-L-glutamate (R00259, EC 2.3.1.1). Catalysed by amino-acid N-acetyltransferase: FO014_15560.
(2) N-Acetyl-L-glutamate => N-Acetyl-L-glutamate 5-phosphate. ATP + N-Acetyl-L-glutamate <=> ADP + N-Acetyl-L-glutamate 5-phosphate (R02649, EC 2.7.2.8). Catalysed by acetylglutamate kinase: argB (FO014_10790).
(3) N-Acetyl-L-glutamate 5-phosphate => N-Acetyl-L-glutamate 5-semialdehyde. N-Acetyl-L-glutamate 5-semialdehyde + Orthophosphate + NADP+ <=> N-Acetyl-L-glutamate 5-phosphate + NADPH + H+ (R03443, EC 1.2.1.38). Catalysed by N-acetyl-gamma-glutamyl-phosphate reductase: argC (FO014_10785).
(4) N-Acetyl-L-glutamate 5-semialdehyde => N-Acetylornithine. N-Acetylornithine + 2-Oxoglutarate <=> N-Acetyl-L-glutamate 5-semialdehyde + L-Glutamate (R02283, EC 2.6.1.11). Catalysed by acetylornithine/N-succinyldiaminopimelate aminotransferase: FO014_11485.
(5) N-Acetylornithine => L-Ornithine. N-Acetylornithine + H2O <=> Acetate + L-Ornithine (R00669, EC 3.5.1.16). Catalysed by acetylornithine deacetylase: argE (FO014_07270), argE (FO014_10780).

[Leucine biosynthesis, 2-oxoisovalerate => 2-oxoisocaproate (module M00432, complete in this genome)]
(1) 3-Methyl-2-oxobutanoic acid + Acetyl-CoA => alpha-Isopropylmalate. alpha-Isopropylmalate + CoA <=> Acetyl-CoA + 3-Methyl-2-oxobutanoic acid + H2O (R01213, EC 2.3.3.13). Catalysed by 2-isopropylmalate synthase: leuA (FO014_06355), FO014_21050.
(2) alpha-Isopropylmalate => (2R,3S)-3-Isopropylmalate. alpha-Isopropylmalate <=> 2-Isopropylmaleate + H2O (R03968, EC 4.2.1.33). Catalysed by 3-isopropylmalate/(R)-2-methylmalate dehydratase large subunit: leuC (FO014_06365); 3-isopropylmalate/(R)-2-methylmalate dehydratase small subunit: leuD (FO014_06370). Then: (2R,3S)-3-Isopropylmalate <=> 2-Isopropylmaleate + H2O (R04001, EC 4.2.1.33). Catalysed by 3-isopropylmalate/(R)-2-methylmalate dehydratase large subunit: leuC; 3-isopropylmalate/(R)-2-methylmalate dehydratase small subunit: leuD.
(3) (2R,3S)-3-Isopropylmalate => 4-Methyl-2-oxopentanoate. (2R,3S)-3-Isopropylmalate + NAD+ <=> (2S)-2-Isopropyl-3-oxosuccinate + NADH + H+ (R04426, EC 1.1.1.85). Catalysed by 3-isopropylmalate dehydrogenase: leuB (FO014_06360). Then: 4-Methyl-2-oxopentanoate + CO2 <=> (2S)-2-Isopropyl-3-oxosuccinate (R01652). Non-enzymatic.

[Pyruvate oxidation, pyruvate => acetyl-CoA (module M00307, complete in this genome)]
(1) Pyruvate + Thiamin diphosphate => 2-(alpha-Hydroxyethyl)thiamine diphosphate. Pyruvate + Thiamin diphosphate <=> 2-(alpha-Hydroxyethyl)thiamine diphosphate + CO2 (R00014, EC 1.2.4.1, 2.2.1.6). Catalysed by pyruvate dehydrogenase E1 component: aceE (FO014_14595); acetolactate synthase I/II/III large subunit: ilvI, ilvB, FO014_10905, FO014_14955, alsS, FO014_17920; acetolactate synthase I/III small subunit: ilvN; acetolactate synthase II small subunit: ilvM.
(2) 2-(alpha-Hydroxyethyl)thiamine diphosphate + Enzyme N6-(lipoyl)lysine <=> [Dihydrolipoyllysine-residue acetyltransferase] S-acetyldihydrolipoyllysine + Thiamin diphosphate (R03270, EC 1.2.4.1). Catalysed by pyruvate dehydrogenase E1 component: aceE.
(3) [Dihydrolipoyllysine-residue acetyltransferase] S-acetyldihydrolipoyllysine => Acetyl-CoA + Enzyme N6-(dihydrolipoyl)lysine. Acetyl-CoA + Enzyme N6-(dihydrolipoyl)lysine <=> CoA + [Dihydrolipoyllysine-residue acetyltransferase] S-acetyldihydrolipoyllysine (R02569, EC 2.3.1.12). Catalysed by pyruvate dehydrogenase E2 component (dihydrolipoyllysine-residue acetyltransferase): aceF (FO014_14600).
* Alternative to steps 1-3: Pyruvate => Acetyl-CoA. Pyruvate + CoA + NAD+ <=> Acetyl-CoA + CO2 + NADH + H+ (R00209, EC 1.2.1.104). Catalysed by pyruvate dehydrogenase E1 component: aceE; dihydrolipoyl dehydrogenase: lpdA (FO014_14605); pyruvate dehydrogenase E2 component (dihydrolipoyllysine-residue acetyltransferase): aceF. Alternatively: 2 Reduced ferredoxin + Acetyl-CoA + CO2 + 2 H+ <=> 2 Oxidized ferredoxin + Pyruvate + CoA (R01196, EC 1.2.7.1). Catalysed by pyruvate-ferredoxin/flavodoxin oxidoreductase: nifJ (FO014_22770). Alternatively: Pyruvate + CoA + Oxidized flavodoxin <=> Acetyl-CoA + CO2 + Reduced flavodoxin (R10866, EC 1.2.8.1). Catalysed by pyruvate-ferredoxin/flavodoxin oxidoreductase: nifJ.
(4) Enzyme N6-(dihydrolipoyl)lysine => Enzyme N6-(lipoyl)lysine. Enzyme N6-(dihydrolipoyl)lysine + NAD+ <=> Enzyme N6-(lipoyl)lysine + NADH + H+ (R07618, EC 1.8.1.4). Catalysed by dihydrolipoyl dehydrogenase: lpdA.

[Ectoine biosynthesis, aspartate => ectoine (module M00033, partly present)]
(1) L-Aspartate => 4-Phospho-L-aspartate. ATP + L-Aspartate <=> ADP + 4-Phospho-L-aspartate (R00480, EC 2.7.2.4). Catalysed by aspartate kinase: lysC (FO014_11970).
(2) 4-Phospho-L-aspartate => L-Aspartate 4-semialdehyde. L-Aspartate 4-semialdehyde + Orthophosphate + NADP+ <=> 4-Phospho-L-aspartate + NADPH + H+ (R02291, EC 1.2.1.11). Catalysed by aspartate-semialdehyde dehydrogenase: asd (FO014_11185).
(3) L-Aspartate 4-semialdehyde => L-2,4-Diaminobutanoate. L-Glutamate + L-Aspartate 4-semialdehyde <=> 2-Oxoglutarate + L-2,4-Diaminobutanoate (R06977, EC 2.6.1.76). Catalysed by diaminobutyrate-2-oxoglutarate transaminase: FO014_21940.
(4) L-2,4-Diaminobutanoate => N(gamma)-Acetyldiaminobutyrate. Reaction R06978. No gene is listed for this step.
(5) N(gamma)-Acetyldiaminobutyrate => Ectoine. Reaction R06979. No gene is listed for this step.

[Isoleucine biosynthesis, pyruvate => 2-oxobutanoate (module M00535, partly present)]
(1) Pyruvate => (R)-2-Methylmalate. Reaction R07399. No gene is listed for this step.
(2) (R)-2-Methylmalate => 2-Methylmaleate. (R)-2-Methylmalate <=> 2-Methylmaleate + H2O (R03896, EC 4.2.1.35). Catalysed by 3-isopropylmalate/(R)-2-methylmalate dehydratase large subunit: leuC; 3-isopropylmalate/(R)-2-methylmalate dehydratase small subunit: leuD.
(3) 2-Methylmaleate => D-erythro-3-Methylmalate. 2-Methylmaleate + H2O <=> D-erythro-3-Methylmalate (R03898, EC 4.2.1.35). Catalysed by 3-isopropylmalate/(R)-2-methylmalate dehydratase large subunit: leuC; 3-isopropylmalate/(R)-2-methylmalate dehydratase small subunit: leuD.
(4) D-erythro-3-Methylmalate => 2-Oxobutanoate. 2-Oxobutanoate + CO2 + NADH + H+ <=> D-erythro-3-Methylmalate + NAD+ (R00994, EC 1.1.1.85). Catalysed by 3-isopropylmalate dehydrogenase: leuB.

[Further reactions]
* 2-Oxoglutarate <=> L-Glutamate. L-Alanine + 2-Oxoglutarate <=> Pyruvate + L-Glutamate (R00258, EC 2.6.1.2). Catalysed by alanine-synthesizing transaminase: FO014_17840.
* Links 2-Oxoglutarate + L-Phenylalanine and L-Glutamate + Phenylpyruvate. L-Phenylalanine + 2-Oxoglutarate <=> Phenylpyruvate + L-Glutamate (R00694, EC 2.6.1.1). Catalysed by aspartate aminotransferase: FO014_01930.
* Links 2-Oxoglutarate + L-Tyrosine and L-Glutamate + 3-(4-Hydroxyphenyl)pyruvate. L-Tyrosine + 2-Oxoglutarate <=> 3-(4-Hydroxyphenyl)pyruvate + L-Glutamate (R00734, EC 2.6.1.1). Catalysed by aspartate aminotransferase: FO014_01930.
* 2-Oxoglutarate => Succinyl-CoA. 2-Oxoglutarate + CoA + NAD+ <=> Succinyl-CoA + CO2 + NADH + H+ (R08549, EC 1.2.1.105). Catalysed by 2-oxoglutarate dehydrogenase E1 component: sucA (FO014_04025); dihydrolipoyl dehydrogenase: lpdA; 2-oxoglutarate dehydrogenase E2 component (dihydrolipoamide succinyltransferase): odhB (FO014_04020).
* 2-Oxoadipate => Glutaryl-CoA. 2-Oxoadipate + CoA + NAD+ <=> Glutaryl-CoA + CO2 + NADH + H+ (R01933, EC 1.2.1.-). Catalysed by dihydrolipoyl dehydrogenase: lpdA; 2-oxoglutarate dehydrogenase E2 component (dihydrolipoamide succinyltransferase): odhB.
* (S)-2-Acetolactate => (R)-Acetoin. (S)-2-Acetolactate <=> (R)-Acetoin + CO2 (R02948, EC 4.1.1.5). Catalysed by acetolactate decarboxylase: budA (FO014_17225).
* 3-Methyl-2-oxobutanoic acid => 2-Methylpropanoyl-CoA. 3-Methyl-2-oxobutanoic acid + CoA + NAD+ <=> 2-Methylpropanoyl-CoA + CO2 + NADH + H+ (R01210, EC 1.2.1.25). Catalysed by dihydrolipoyl dehydrogenase: lpdA.
* 2-Oxobutanoate <=> (S)-2-Aminobutanoate. (S)-2-Aminobutanoate + 2-Oxoglutarate <=> 2-Oxobutanoate + L-Glutamate (R10991, EC 2.6.1.42). Catalysed by branched-chain amino acid aminotransferase: FO014_10915.
* (S)-3-Methyl-2-oxopentanoic acid => (S)-2-Methylbutanoyl-CoA. (S)-3-Methyl-2-oxopentanoic acid + CoA + NAD+ <=> (S)-2-Methylbutanoyl-CoA + CO2 + NADH + H+ (R03171, EC 1.2.1.25). Catalysed by dihydrolipoyl dehydrogenase: lpdA.
* Oxaloacetate <=> L-Aspartate. L-Aspartate + 2-Oxoglutarate <=> Oxaloacetate + L-Glutamate (R00355, EC 2.6.1.1). Catalysed by aspartate aminotransferase: FO014_01930.
* alpha-Isopropylmalate => (2R,3S)-3-Isopropylmalate. (2R,3S)-3-Isopropylmalate <=> alpha-Isopropylmalate (R10170, EC 4.2.1.33). Catalysed by 3-isopropylmalate/(R)-2-methylmalate dehydratase large subunit: leuC; 3-isopropylmalate/(R)-2-methylmalate dehydratase small subunit: leuD.
* (2R,3S)-3-Isopropylmalate => 4-Methyl-2-oxopentanoate. (2R,3S)-3-Isopropylmalate + NAD+ <=> 4-Methyl-2-oxopentanoate + CO2 + NADH + H+ (R10052, EC 1.1.1.85). Catalysed by 3-isopropylmalate dehydrogenase: leuB.
* 4-Methyl-2-oxopentanoate <=> L-Leucine. L-Leucine + 2-Oxoglutarate <=> 4-Methyl-2-oxopentanoate + L-Glutamate (R01090, EC 2.6.1.42). Catalysed by branched-chain amino acid aminotransferase: FO014_10915.
* 4-Methyl-2-oxopentanoate => 3-Methylbutanoyl-CoA. 4-Methyl-2-oxopentanoate + CoA + NAD+ <=> 3-Methylbutanoyl-CoA + CO2 + NADH + H+ (R01651, EC 1.2.1.25). Catalysed by dihydrolipoyl dehydrogenase: lpdA.
* 2-(2'-Methylthio)ethylmalic acid <=> 3-(2'-Methylthio)ethylmalic acid (R08620, EC 4.2.1.170). Catalysed by 3-isopropylmalate/(R)-2-methylmalate dehydratase large subunit: leuC.
* Links 2-Oxo-5-methylthiopentanoic acid and Homomethionine. 2-Oxo-5-methylthiopentanoic acid + L-Amino acid <=> Homomethionine + 2-Oxo acid (R08622, EC 2.6.1.-). Catalysed by branched-chain amino acid aminotransferase: FO014_10915.
* 2-(3'-Methylthio)propylmalic acid <=> 3-(3'-Methylthio)propylmalic acid (R08624, EC 4.2.1.170). Catalysed by 3-isopropylmalate/(R)-2-methylmalate dehydratase large subunit: leuC.
* Links 2-Oxo-6-methylthiohexanoic acid and Dihomomethionine. 2-Oxo-6-methylthiohexanoic acid + L-Amino acid <=> Dihomomethionine + 2-Oxo acid (R08626, EC 2.6.1.-). Catalysed by branched-chain amino acid aminotransferase: FO014_10915.
* 2-(4'-Methylthio)butylmalic acid <=> 3-(4'-Methylthio)butylmalic acid (R08628, EC 4.2.1.170). Catalysed by 3-isopropylmalate/(R)-2-methylmalate dehydratase large subunit: leuC.
* 2-(5'-Methylthio)pentylmalic acid <=> 3-(5'-Methylthio)pentylmalic acid (R08634, EC 4.2.1.170). Catalysed by 3-isopropylmalate/(R)-2-methylmalate dehydratase large subunit: leuC.
* 2-(6'-Methylthio)hexylmalic acid <=> 3-(6'-Methylthio)hexylmalic acid (R08641, EC 4.2.1.170). Catalysed by 3-isopropylmalate/(R)-2-methylmalate dehydratase large subunit: leuC.
* 2-(7'-Methylthio)heptylmalic acid <=> 3-(7'-Methylthio)heptylmalic acid (R08645, EC 4.2.1.170). Catalysed by 3-isopropylmalate/(R)-2-methylmalate dehydratase large subunit: leuC.

[Modules complete in this genome]
* Valine/isoleucine biosynthesis, pyruvate => valine / 2-oxobutanoate => isoleucine (M00019)
* Ornithine biosynthesis, glutamate => ornithine (M00028)
* Citrate cycle, first carbon oxidation, oxaloacetate => 2-oxoglutarate (M00010)
* Citrate cycle, second carbon oxidation, 2-oxoglutarate => oxaloacetate (M00011)
* Leucine biosynthesis, 2-oxoisovalerate => 2-oxoisocaproate (M00432)
* Pyruvate oxidation, pyruvate => acetyl-CoA (M00307)
